Organism: Saccharomyces cerevisiae S288C
Source: YMDB

Proteins
Probable 1-acyl-sn-glycerol-3-phosphate acyltransferase (SLC1, YDL052C, P33333); Glycerol-3-phosphate O-acyltransferase 1 (GPT1, YBL011W, P32784); Glycerol-3-phosphate O-acyltransferase 2 (GPT2, YKR067W, P36148); Lysophospholipid acyltransferase (ALE1, YOR175C, Q08548); CDP-diacylglycerol--glycerol-3-phosphate 3-phosphatidyltransferase (PGS1, YCL004W, P25578); Phosphatidate cytidylyltransferase (CDS1, YBR029C, P38221); Cardiolipin synthase (CRD1, YDL142C, Q07560); Lipase 5 (TGL5, YOR081C, Q12043); Lipase 4 (TGL4, YKR089C, P36165); Phosphatidylglycerophosphatase GEP4, mitochondrial (GEP4, YHR100C, P38812); Taz1p (N1NWI7); Cld1p (N1P9W4); Mitochondrial distribution and morphology protein 35 (MDM35, YKL053C-A, O60200); Mitochondrial distribution and morphology protein 10 (MDM10, YAL010C, P18409); Maintenance of mitochondrial morphology protein 1 (MMM1, YLL006W, P41800); Mitochondrial distribution and morphology protein 34 (MDM34, YGL219C, P53083); Phosphatidate cytidylyltransferase, mitochondrial (TAM41, YGR046W, P53230); Protein UPS1, mitochondrial (UPS1, YLR193C, Q05776); Lysophosphatidic acid:oleoyl-CoA acyltransferase 1 (LOA1, YPR139C, Q06508); Mitochondrial distribution and morphology protein 12 (MDM12, YOL009C, Q92328)

Metabolites
Coenzyme A; Glycerol 3-phosphate; Pyrophosphate; LPA(16:0/0:0); Cytidine triphosphate; Palmityl-CoA; Dihydroxyacetone phosphate; Cytidine monophosphate; NADPH; NADP; hexadec-2-enoyl-CoA; palmitoyl-CoA; hydron; water; phosphate; PA(16:0/16:1(9Z)); CL(15:1(9Z)/15:1(11Z)/16:0/26:1(9Z)); 1-MLCL(0:0/16:0/16:0/16:0); 2-MLCL(16:0/16:0/16:0/0:0); CDP-DG(15:1(9Z)/15:1(11Z)); CDP-DG(16:0/26:1(9Z)); PA(15:1(9Z)/15:1(11Z)); PGP(15:1(9Z)/15:1(11Z)); PG(15:1(9Z)/15:1(11Z)); Glycerone phosphate

Reactions of these enzymes among the pathway's metabolites
1. PA(15:1(9Z)/15:1(11Z)) + Hydrogen Ion + Cytidine triphosphate => Pyrophosphate + CDP-DG(15:1(9Z)/15:1(11Z)); enzyme: Phosphatidate cytidylyltransferase (CDS1), Phosphatidate cytidylyltransferase, mitochondrial (TAM41)
2. CDP-DG(15:1(9Z)/15:1(11Z)) + Glycerol 3-phosphate => PGP(15:1(9Z)/15:1(11Z)) + Hydrogen Ion + Cytidine monophosphate; enzyme: CDP-diacylglycerol--glycerol-3-phosphate 3-phosphatidyltransferase (PGS1)
3. PGP(15:1(9Z)/15:1(11Z)) + Water => Phosphate + PG(15:1(9Z)/15:1(11Z)); enzyme: Phosphatidylglycerophosphatase GEP4, mitochondrial (GEP4)
4. PG(15:1(9Z)/15:1(11Z)) + CDP-DG(16:0/26:1(9Z)) => Cytidine monophosphate + Hydrogen Ion + CL(15:1(9Z)/15:1(11Z)/16:0/26:1(9Z)); enzyme: Cardiolipin synthase (CRD1)
5. CL(15:1(9Z)/15:1(11Z)/16:0/26:1(9Z)) => 1-MLCL(0:0/16:0/16:0/16:0); enzyme: Cld1p (N1P9W4)
6. 2-MLCL(16:0/16:0/16:0/0:0) => CL(15:1(9Z)/15:1(11Z)/16:0/26:1(9Z)); enzyme: Taz1p (N1NWI7)

Pathway: Cardiolipin Biosynthesis CL(15:1(9Z)/15:1(11Z)/16:0/26:1(9Z)) (PW012138)